AGORA2 Enterococcus faecalis B1505: Urea cycle
Organism: Enterococcus faecalis B1505
4 reactions and 1 gene.

reaction | equation | compartment | EC | gene rule | PMID
L-Glutamate 5-Semialdehyde Dehydratase (Spontaneous) | L-Glutamate 5-semialdehyde → 1-Pyrroline-5-carboxylate + H2O + H+ | cytosol | - | - | -
ornithine carbamoyltransferase | Carbamoyl phosphate + Ornithine ⇌ L-citrulline + H+ + phosphate | cytosol | 2.1.3.3 | 1157343.3.145_21.peg | -
Ornithine Decarboxylase | H+ + Ornithine → CO2 + Putrescine | cytosol | 4.1.1.17 | - | -
Spermidine Synthase | S-Adenosylmethioninamine + Putrescine → 5-Methylthioadenosine + H+ + Spermidine | cytosol | 2.5.1.16 | - | -